698955.3 (emmamglass/bacterialvaginosis_interactions): Cysteine and methionine metabolism
Organism: Gardnerella vaginalis 55152
15 reactions and 16 genes.
The model file names no subsystems; reactions are grouped by the subsystem or pathway that their identifiers have in BiGG, VMH, KEGG or MetaCyc, so a group may be only a fragment of its pathway.
The model names genes by KEGG entries, such as gvh:HMPREF9231_0845. These are probably homologs, not this organism's own genes.

1. 3-Mercaptolactate:NAD+ oxidoreductase (rxn02228_c), EC 1.1.1.27
   3-Mercaptolactate + NAD <=> Mercaptopyruvate + NADH + H+  (cytosol)
   Genes: gvh:HMPREF9231_0845 or gvg:HMPREF0421_20527

2. CGT (rxn34671_c), EC 2.6.1.1, 2.6.1.3
   L-Glutamate + Mercaptopyruvate <=> L-Cysteine + 2-Oxoglutarate  (cytosol)
   Genes: gvg:HMPREF0421_20325

3. L-Cysteate:2-oxoglutarate aminotransferase (rxn33740_c), EC 2.6.1.1
   L-Cysteate + 2-Oxoglutarate <=> 3-Sulfopyruvate + L-Glutamate  (cytosol)
   Genes: gvg:HMPREF0421_20325

4. 3-Sulfino-L-Alanine:2-Oxoglutarate Aminotransferase (rxn33295_c), EC 2.6.1.1
   3-Sulfinoalanine + 2-Oxoglutarate <=> 3-Sulfinopyruvate + L-Glutamate  (cytosol)
   Genes: gvg:HMPREF0421_20325

5. Serine Acetyltransferase (rxn27109_c), EC 2.3.1.30
   L-Serine + Acetyl-CoA <=> O-Acetyl-L-serine + CoA  (cytosol)
   Genes: gvh:HMPREF9231_0552 or mpl:Mpal_1220

6. Cysteine Synthase (rxn32343_c), EC 2.5.1.47, 2.5.1.65
   H2S + O-Acetyl-L-serine => Acetate + L-Cysteine  (cytosol)
   Genes: pfla:Pflav_073950 or gvg:HMPREF0421_21031

7. L-Serine hydro-lyase (deaminating) (rxn00426_c), EC 4.3.1.17
   L-Serine <=> Dehydroalanine + H2O  (cytosol)
   Genes: gvg:HMPREF0421_20456

8. 5'-methylthioadenosine nucleosidase (rxn30734_c), EC 3.2.2.16, 3.2.2.9
   H2O + 5-Methylthioadenosine <=> 5-Methylthio-D-ribose + Adenine  (cytosol)
   Genes: gvh:HMPREF9231_1176 or gvh:HMPREF9231_1204

9. S-Adenosyl-L-homocysteine homocysteinylribohydrolase (rxn00143_c), EC 3.2.2.9
   H2O + S-Adenosyl-homocysteine <=> S-Ribosylhomocysteine + Adenine  (cytosol)
   Genes: gvh:HMPREF9231_1176 or gvh:HMPREF9231_1204

10. S-(5-deoxy-D-ribos-5-yl)-L-homocysteine homocysteine-lyase[(4S)-4,5-dihydroxypentan-2,3-dione-forming] (rxn14169_c), EC 4.4.1.21
   S-Ribosylhomocysteine => N-(3-Oxododecanoyl)homoserine lactone + Homocysteine  (cytosol)
   Genes: gvg:HMPREF0421_20913

11. 5-Methyltetrahydrofolate:L-homocysteine S-methyltransferase (rxn35345_c), EC 2.1.1.13
   Homocysteine + 5-Methyltetrahydrofolate <=> L-Methionine + Tetrahydrofolate  (cytosol)
   Genes: daa:AKL17_2636

12. Methionine Adenosyltransferase (rxn28979_c), EC 2.5.1.6
   H2O + ATP + L-Methionine => Phosphate + PPi + S-Adenosyl-L-methionine + H+  (cytosol)
   Genes: gvg:HMPREF0421_20762

13. DNA (cytosine-5-)-methyltransferase (rxn35283_c), EC 2.1.1.37
   DNA cytosine + S-Adenosyl-L-methionine <=> DNA 5-methylcytosine + S-Adenosyl-homocysteine + H+  (cytosol)
   Genes: ank:AnaeK_3948

14. ADENOSYLHOMOCYSTEINASE-RXN (rxn33400_c), EC 3.3.1.1
   H2O + S-Adenosyl-homocysteine <=> Homocysteine + Adenosine  (cytosol)
   Genes: gvh:HMPREF9231_1173

15. 5-Methyltetrahydropteroyltriglutamate---Homocysteine S-Methyltransferase (rxn35284_c), EC 2.1.1.14
   Homocysteine + 5-Methyltetrahydropteroyltri-L-glutamate => L-Methionine + Tetrahydropteroyltri-L-glutamate  (cytosol)
   Genes: gvh:HMPREF9231_0819